model_bm_6 (elifesciences-publications/Brugia_metabolic_network): Citrate cycle (TCA cycle)
Organism: an organism or community that the file does not name
29 reactions.
The model file names no subsystems; reactions are grouped by the subsystem or pathway that their identifiers have in BiGG, VMH, KEGG or MetaCyc, so a group may be only a fragment of its pathway.

reaction | equation | compartment | EC | gene rule | PMID
R00342: (S)-malate:NAD+ oxidoreductase | NAD+ + (S)-Malate <-> NADH + Oxaloacetate + H+ | cytosol | - | - | -
R00342_M: (S)-malate:NAD+ oxidoreductase | NAD+ + (S)-Malate <-> NADH + Oxaloacetate + H+ | mitochondrion | - | - | -
R00351_M: acetyl-CoA:oxaloacetate C-acetyltransferase (thioester-hydrolysing) | H2O + Acetyl-CoA + Oxaloacetate -> CoA + H+ + Citrate | mitochondrion | - | - | -
R01325_M: citrate hydro-lyase (cis-aconitate-forming) | Citrate <-> H2O + cis-Aconitate | mitochondrion | - | - | -
R01900_M: isocitrate hydro-lyase (cis-aconitate-forming) | Isocitrate <-> H2O + cis-Aconitate | mitochondrion | - | - | -
R00342_W: (S)-malate:NAD+ oxidoreductase | NAD+ + (S)-Malate <-> NADH + Oxaloacetate + H+ | compartment w | - | - | -
R00351_W: acetyl-CoA:oxaloacetate C-acetyltransferase (thioester-hydrolysing) | H2O + Acetyl-CoA + Oxaloacetate -> CoA + H+ + Citrate | compartment w | - | - | -
R01325_W: citrate hydro-lyase (cis-aconitate-forming) | Citrate <-> H2O + cis-Aconitate | compartment w | - | - | -
R01900_W: isocitrate hydro-lyase (cis-aconitate-forming) | Isocitrate <-> H2O + cis-Aconitate | compartment w | - | - | -
R00352: acetyl-CoA:oxaloacetate C-acetyltransferase [(pro-S)-carboxymethyl-forming, ADP-phosphorylating] | ATP + CoA + Citrate -> ADP + Orthophosphate + Acetyl-CoA + Oxaloacetate | cytosol | - | - | -
R00405_M: Succinate:CoA ligase (ADP-forming) | ATP + CoA + Succinate <-> ADP + Orthophosphate + Succinyl-CoA | mitochondrion | - | - | -
R02570_M: succinyl-CoA:enzyme N6-(dihydrolipoyl)lysine S-succinyltransferase | Succinyl-CoA + Enzyme N6-(dihydrolipoyl)lysine <-> CoA + [Dihydrolipoyllysine-residue succinyltransferase] S-succinyldihydrolipoyllysine | mitochondrion | - | - | -
R00405_W: Succinate:CoA ligase (ADP-forming) | ATP + CoA + Succinate <-> ADP + Orthophosphate + Succinyl-CoA | compartment w | - | - | -
R02570_W: succinyl-CoA:enzyme N6-(dihydrolipoyl)lysine S-succinyltransferase | Succinyl-CoA + Enzyme N6-(dihydrolipoyl)lysine <-> CoA + [Dihydrolipoyllysine-residue succinyltransferase] S-succinyldihydrolipoyllysine | compartment w | - | - | -
R00709_M: isocitrate:NAD+ oxidoreductase (decarboxylating) | NAD+ + Isocitrate -> NADH + CO2 + 2-Oxoglutarate + H+ | mitochondrion | - | - | -
R00621_M: 2-Oxoglutarate:Thiamin diphosphate 2-oxidoreductase(decarboxylating | 2-Oxoglutarate + Thiamin diphosphate -> CO2 + 3-Carboxy-1-hydroxypropyl-ThPP | mitochondrion | - | - | -
R03316_M: 3-Carboxy-1-hydroxypropyl-ThPP:lipoamde | 3-Carboxy-1-hydroxypropyl-ThPP + Enzyme N6-(lipoyl)lysine -> Thiamin diphosphate + [Dihydrolipoyllysine-residue succinyltransferase] S-succinyldihydrolipoyllysine | mitochondrion | - | - | -
R01082_M: (S)-malate hydro-lyase (fumarate-forming) | (S)-Malate <-> H2O + Fumarate | mitochondrion | - | - | -
R01082_W: (S)-malate hydro-lyase (fumarate-forming) | (S)-Malate <-> H2O + Fumarate | compartment w | - | - | -
R01325: citrate hydro-lyase (cis-aconitate-forming) | Citrate <-> H2O + cis-Aconitate | cytosol | - | - | -
R01900: isocitrate hydro-lyase (cis-aconitate-forming) | Isocitrate <-> H2O + cis-Aconitate | cytosol | - | - | -
R01899: Isocitrate:NADP+ oxidoreductase | NADP+ + Isocitrate -> NADPH + H+ + Oxalosuccinate | cytosol | - | - | - Closed in the default model.
R00268: oxalosuccinate carboxy-lyase (2-oxoglutarate-forming) | Oxalosuccinate -> CO2 + 2-Oxoglutarate | cytosol | - | - | - Closed in the default model.
R01899_W: Isocitrate:NADP+ oxidoreductase | NADP+ + Isocitrate -> NADPH + H+ + Oxalosuccinate | compartment w | - | - | -
R00268_W: oxalosuccinate carboxy-lyase (2-oxoglutarate-forming) | Oxalosuccinate -> CO2 + 2-Oxoglutarate | compartment w | - | - | -
R00621_W: 2-Oxoglutarate:Thiamin diphosphate 2-oxidoreductase(decarboxylating | 2-Oxoglutarate + Thiamin diphosphate -> CO2 + 3-Carboxy-1-hydroxypropyl-ThPP | compartment w | - | - | -
R03316_W: 3-Carboxy-1-hydroxypropyl-ThPP:lipoamde | 3-Carboxy-1-hydroxypropyl-ThPP + Enzyme N6-(lipoyl)lysine -> Thiamin diphosphate + [Dihydrolipoyllysine-residue succinyltransferase] S-succinyldihydrolipoyllysine | compartment w | - | - | -
R02164_M: succinate:quinone oxidoreductase | Succinate + Ubiquinone -> Fumarate + Ubiquinol | mitochondrion | - | - | -
R02164_W: succinate:quinone oxidoreductase | Succinate + Ubiquinone -> Fumarate + Ubiquinol | compartment w | - | - | -